Gut microbiome atlas model msp_0687: Biotin metabolism
Organism: Prevotella sp. UBA630 (metagenomic species pangenome msp_0687)
3 reactions.
The model file names no subsystems; reactions are grouped by the subsystem or pathway that their identifiers have in BiGG, VMH, KEGG or MetaCyc, so a group may be only a fragment of its pathway.

1. Biotin:CoA ligase (AMP-forming), EC 6.2.1.11, 6.3.4.9, 6.3.4.10, 6.3.4.11, 6.3.4.15
   PPi + Biotinyl-5-AMP → ATP + H+ + BIOT  (cytosol)

2. 6-Carboxyhexanoyl-CoA:L-alanine C-carboxyhexanoyltransferase, EC 2.3.1.47
   L-Alanine + H+ + Pimeloyl-CoA → CoA + CO2 + 8-Amino-7-oxononanoate  (cytosol)

3. Biotinyl-5'-AMP:apo-[carboxylase] ligase (AMP-forming), EC 6.3.4.9, 6.3.4.10, 6.3.4.11, 6.3.4.15
   Biotinyl-5-AMP + Apo-[carboxylase] → AMP + Holo-[carboxylase]  (cytosol)